RA9 (SystemsBioinformatics/pub-data): L-histidine degradation III
Organism: Pseudomonas putida KT2440
4 reactions and 5 genes.

1. 5,10-methenyl-tetrahydropteroyl-[gamma-Glu] 5-hydrolase (decyclizing);methenyl tetrahydrofolate cyclohydrolase;5,10-methenyltetrahydrofolate 5-hydrolase (decyclizing);methenyltetrahydrofolate cyclohydrolase, EC 3.5.4.9
   5-10-METHENYL-THF-GLU-N + H2O <=> FORMYL-THF-GLU-N + H+  (system)
   Genes: PP_1945 or PP_2265

2. histidase, EC 4.3.1.3
   L-histidine => ammonium + urocanate  (system)
   Genes: PP_5032

3. urocanase, EC 4.2.1.49
   urocanate + H2O => 4-imidazolone-5-propanoate  (system)
   Genes: PP_5033

4. imidazolonepropionase;imidazolone-5-propionate hydrolase;imidazole propionase, EC 3.5.2.7
   4-imidazolone-5-propanoate + H2O => N-formimino-L-glutamate  (system)
   Genes: PP_5030
   Evidence: PMID 16990261

Genes: PP_1945, PP_2265, PP_5033, PP_5032, PP_5030